Sphingolipid metabolism in Escherichia coli EC1736
Subsystem of AGORA2 Escherichia coli EC1736, a genome-scale metabolic model of Escherichia coli EC1736, version 2.01. It holds 12 reactions and 7 genes.

- N-Acetyl-D-galactosaminyl-1,4-beta-N-acetylneuraminyl-2,3-alpha-D- galactosyl-1,4-beta-D-glucosylceramide + H2O <-> N-acetylneuraminate + GA2 in the cytosol. N-Acetyl-D-galactosaminyl-(N-acetylneuraminyl)-D-galactosyl-D-glucosylceramide Hydrolase, encoded by WP_000871478.1.
- beta-D-Galactosyl-1,4-beta-D-glucosylceramide + N-acetylneuraminate <-> alpha-N-acetylneuraminosyl-(2->3)-beta-D-galactosyl-(1->4)-beta-D-glucosylceramide(1-) + H2O in the cytosol. (N-Acetylneuraminyl)-D-galactosyl-D-glucosylceramide hydrolase, encoded by WP_000871478.1.
- beta-D-Galactosyl-1,4-beta-D-glucosylceramide + H2O <-> D-Galactose + D-glucosyl-N-acylsphingosine in the cytosol. beta-D-Galactosyl-1,4-beta-D-glucosylceramide galactohydrolase, encoded by ECEC1736_RS23120 or WP_000177947.1.
- beta-D-Galactosyl-1,4-beta-D-glucosylceramide + H2O <-> beta D-Galactose + D-glucosyl-N-acylsphingosine in the cytosol. beta-D-Galactosyl-1,4-beta-D-glucosylceramide galactohydrolase, encoded by WP_000177947.1 or ECEC1736_RS23120.
- ceramide 1-phosphate(2-) + H2O -> N-acylsphingosine + phosphate in the cytosol. Phosphatidate Phosphatase (EC 3.1.3.4), encoded by WP_001302045.1.
- N-acylsphingosine + Phosphatidylcholine -> diglyceride + sphingomyelin betaine in the cytosol. Sphingomyelin Synthase (Homo Sapiens), encoded by WP_000461646.1. MetaNetX MNXR104453.
- H2O + sphingomyelin betaine -> choline phosphate(1-) + N-acylsphingosine + H+ in the cytosol. Sphingomyelin Phosphodiesterase (EC 3.1.4.12), encoded by ECEC1736_RS01280.
- Phosphodimethylethanolamine + S-Adenosyl-L-methionine <-> S-Adenosyl-L-homocysteine + choline phosphate(1-) in the cytosol. S-Adenosyl-L-Methionine:Phosphodimethylethanolamine N-Methyltransferase (EC 2.1.1.103), encoded by WP_000139121.1. KEGG R06869; MetaNetX MNXR105386.
- N-methylethanolaminium phosphate(1-) + S-Adenosyl-L-methionine <-> Phosphodimethylethanolamine + S-Adenosyl-L-homocysteine + 2 H+ in the cytosol. S-Adenosyl-L-Methionine:Methylethanolamine Phosphate N-Methyltransferase (EC 2.1.1.103), encoded by WP_000139121.1. KEGG R06868; MetaNetX MNXR105385.
- H2O + sphingosine 1-phosphate(1-) -> phosphate + sphingosine(1+) in the cytosol. Phosphatidate Phosphatase (EC 3.1.3.4), encoded by WP_001302045.1.
- N-acetylneuraminosyl-D-galactosyl-N-acetyl-D-galactosaminyl-(N-acetylneuraminosyl)-D-galactosyl-D-glucosylceramide dianion + H2O -> N-acetylneuraminate + ganglioside GM1 in the cytosol. Sialidase, Cytosol (Neu2), encoded by WP_000871478.1.
- H2O + (2S,3R)-2-azaniumyl-3-hydroxyoctadecyl phosphate -> phosphate + sphinganine(1+) in the cytosol. 3-Sn-Phosphatidate Phosphohydrolase Sphingolipid Metabolism (EC 3.1.3.4), encoded by WP_001302045.1.

Genes: WP_000871478.1, ECEC1736_RS23120, WP_000177947.1, WP_001302045.1, ECEC1736_RS01280, WP_000461646.1, WP_000139121.1